One subsystem of GCA_029023865.1 (dienerlab/2026_strain_course), a genome-scale metabolic model of an organism or community that the file does not name: 3 reactions and 2 genes.

1. ATP:D-mannose 6-phosphotransferase, EC 2.7.1.1, 2.7.1.2
   ATP + D-Mannose -> H+ + ADP + D-mannose-6-phosphate  (cytosol)
   Genes: CP118969_1_2260
   KEGG R01326; MetaNetX MNXR95795

2. D-mannose-6-phosphate aldose-ketose-isomerase, EC 5.3.1.8
   D-mannose-6-phosphate <-> D-fructose-6-phosphate  (cytosol)
   Genes: CP118969_1_1758
   KEGG R00772; MetaNetX MNXR106679

3. D-mannose-6-phosphate aldose-ketose-isomerase, EC 5.3.1.8
   D-mannose-6-phosphate <-> 6-O-phosphonato-beta-D-fructofuranose  (cytosol)
   Genes: CP118969_1_1758

Genes: CP118969_1_1758, CP118969_1_2260

Subsystem: PWY3O-1743